One subsystem of AGORA2 Coprobacillus sp 3 3 56FAA, a genome-scale metabolic model of Coprobacillus sp 3 3 56FAA, version 2.01: 20 reactions and 10 genes.

- (R)-2,3-Dihydroxy-3-methylpentanoate + Nicotinamide adenine dinucleotide phosphate <=> (R)-3-Hydroxy-3-methyl-2-oxopentanoate + proton + Nicotinamide adenine dinucleotide phosphate - reduced in the cytosol. (R)-2,3-Dihydroxy-3-methylpentanoate:NADP+ oxidoreductase (EC 1.1.1.86), encoded by HMPREF1021_RS10740.
- (S)-2-Aceto-2-hydroxybutanoate <=> (R)-3-Hydroxy-3-methyl-2-oxopentanoate in the cytosol. (S)-2-Aceto-2-hydroxybutanoate isomerase (EC 1.1.1.86, 5.4.99.3), encoded by HMPREF1021_RS10740.
- (R)-2,3-Dihydroxy-3-methylbutanoate => 3-methyl-2-oxobutanoate + Water in the cytosol. dihydroxy-acid dehydratase (2,3-dihydroxy-3-methylbutanoate) (EC 4.2.1.9), encoded by HMPREF1021_RS10720 or HMPREF1021_RS16030.
- 3-Carboxy-3-hydroxy-4-methylpentanoate + Coenzyme A + proton <=> 3-methyl-2-oxobutanoate + Acetyl-CoA + Water in the cytosol. 3-methyl-2-oxobutanoate synthase (EC 2.3.3.13, 4.1.3.12), encoded by HMPREF1021_RS10750.
- 2-Oxoglutarate + L-valine <=> 3-methyl-2-oxobutanoate + L-glutamate in the cytosol. Valine Transaminase (EC 2.6.1.42, 2.6.1.6), encoded by HMPREF1021_RS18120.
- 2-Oxoglutarate + L-isoleucine <=> 3-methyl-2-oxopentanoate + L-glutamate in the cytosol. Isoleucine Transaminase (EC 2.6.1.42), encoded by HMPREF1021_RS18120.
- 3-methyl-2-oxopentanoate + Coenzyme A + Nicotinamide adenine dinucleotide => 2-methylbutanoyl-CoA(4-) + Carbon dioxide + Nicotinamide adenine dinucleotide - reduced in the cytosol. 2-oxoisovalerate dehydrogenase (acylating; 3-methyl-2-oxopentanoate) (EC 1.2.1.25), no gene assigned.
- 2-Oxoglutarate + L-leucine <=> 4-methyl-2-oxopentanoate + L-glutamate in the cytosol. Leucine Transaminase (EC 2.6.1.42, 2.6.1.6, 2.6.1.67), encoded by HMPREF1021_RS18120.
- 4-methyl-2-oxopentanoate + Coenzyme A + Nicotinamide adenine dinucleotide <=> Carbon dioxide + Isovaleryl-CoA + Nicotinamide adenine dinucleotide - reduced in the cytosol. 2-oxoisovalerate dehydrogenase (acylating; 4-methyl-2-oxopentaoate) (EC 1.2.1.25), no gene assigned.
- (R)-2,3-Dihydroxy-3-methylpentanoate => 3-methyl-2-oxopentanoate + Water in the cytosol. Dihydroxy-acid dehydratase (2,3-dihydroxy-3-methylpentanoate) (EC 4.2.1.9), encoded by HMPREF1021_RS16030 or HMPREF1021_RS10720.
- 3-Carboxy-2-hydroxy-4-methylpentanoate + Nicotinamide adenine dinucleotide <=> 3-Carboxy-4-methyl-2-oxopentanoate + proton + Nicotinamide adenine dinucleotide - reduced in the cytosol. 3-isopropylmalate dehydrogenase (EC 1.1.1.85), encoded by HMPREF1021_RS10725.
- 3-Carboxy-2-hydroxy-4-methylpentanoate <=> 2-Isopropylmaleate + Water in the cytosol. 3-isopropylmalate dehydratase (EC 4.2.1.33), encoded by HMPREF1021_RS10730 or HMPREF1021_RS10735 or (HMPREF1021_RS10730 and HMPREF1021_RS10735).
- 2-Isopropylmaleate + Water <=> 3-Carboxy-3-hydroxy-4-methylpentanoate in the cytosol. 2-isopropylmalate hydratase (EC 4.2.1.33), encoded by HMPREF1021_RS10730 or HMPREF1021_RS10735 or (HMPREF1021_RS10735 and HMPREF1021_RS10730).
- (R)-2,3-Dihydroxy-3-methylbutanoate + Nicotinamide adenine dinucleotide phosphate <=> (S)-2-Acetolactate + proton + Nicotinamide adenine dinucleotide phosphate - reduced in the cytosol. ketol-acid reductoisomerase (2,3-dihydroxy-3-methylbutanoate) (EC 1.1.1.86), encoded by HMPREF1021_RS10740.
- (S)-2-Acetolactate + Thiamine diphosphate <=> Hydroxy ethyl Thiamin diphosphate + Pyruvate in the cytosol. 2-Acetolactate pyruvate-lyase (carboxylating) (EC 2.2.1.6), encoded by HMPREF1021_RS10715 and HMPREF1021_RS10745.
- 2-Oxobutanoate + Hydroxy ethyl Thiamin diphosphate <=> (S)-2-Aceto-2-hydroxybutanoate + Thiamine diphosphate in the cytosol. (S)-2-Aceto-2-hydroxybutanoate pyruvate-lyase (carboxylating) (EC 2.2.1.6), encoded by HMPREF1021_RS10745 and HMPREF1021_RS10715.
- proton + Pyruvate + Thiamine diphosphate => Carbon dioxide + Hydroxy ethyl Thiamin diphosphate in the cytosol. pyruvatethiamin diphosphate acetaldehydetransferase (EC 2.2.1.6), encoded by HMPREF1021_RS10745 and HMPREF1021_RS10715.
- (S)-2-Acetolactate <=> 2-Oxo-3-hydroxyisovalerate in the cytosol. (S)-2-Acetolactate isomerase (EC 5.4.99.3, 1.1.1.86), encoded by HMPREF1021_RS10740.
- (R)-2,3-Dihydroxy-3-methylbutanoate + Nicotinamide adenine dinucleotide phosphate <=> 2-Oxo-3-hydroxyisovalerate + proton + Nicotinamide adenine dinucleotide phosphate - reduced in the cytosol. ketol-acid reductoisomerase (2,3-dihydroxy-3-methylbutanoate) (EC 1.1.1.86), encoded by HMPREF1021_RS10740.
- 4 Water + 5 L-valine => Carbon dioxide + proton + 6 Isobutyrate, 2-Methylpropanoate + 5 Ammonium in the cytosol. Valine oxidation by gut bacteria, no gene assigned.

Genes: HMPREF1021_RS10740, HMPREF1021_RS10750, HMPREF1021_RS10745, HMPREF1021_RS10715, HMPREF1021_RS10720, HMPREF1021_RS16030, HMPREF1021_RS18120, HMPREF1021_RS10725, HMPREF1021_RS10730, HMPREF1021_RS10735

Subsystem: Valine, leucine, and isoleucine metabolism